1009464.3 (emmamglass/Gardnerella_Pangenome): Terpenoid backbone biosynthesis
Organism: Gardnerella vaginalis HMP9231
9 reactions and 7 genes.
The model file names no subsystems; reactions are grouped by the subsystem or pathway that their identifiers have in BiGG, VMH, KEGG or MetaCyc, so a group may be only a fragment of its pathway.
Identifiers like gvh:HMPREF9231_0384 are KEGG genes, often of other species, which seem to stand in for this genome's matching genes.

reaction | equation | compartment | EC | gene rule | PMID
Atp:(R)-5-Diphosphomevalonate Carboxy-Lyase (Adding Atp; Isopentenyl-Diphosphate-Forming) | 5-diphosphomevalonate + ATP => Isopentenyldiphosphate + ADP + Phosphate + CO2 | cytosol | 4.1.1.33 | gvh:HMPREF9231_0384 | -
Di-Trans,Poly-Cis-Decaprenyl-Diphosphate:Isopentenyl-Diphosphate | 7 Isopentenyldiphosphate + trans,trans,cis-Geranylgeranyl diphosphate => 7 PPi + 7 H+ + Bactoprenyl diphosphate | cytosol | 2.5.1.31 | gvg:HMPREF0421_20508 | -
Isopentenylpyrophosphate Isomerase | Isopentenyldiphosphate <=> DMAPP | cytosol | 5.3.3.2 | gvg:HMPREF0421_21151 or gvh:HMPREF9231_0386 | -
(2E,6E)-farnesyl diphosphate synthetase | Isopentenyldiphosphate + DMAPP => PPi + H+ + Geranyldiphosphate | cytosol | 2.5.1.1 | gvh:HMPREF9231_0947 | -
(2E,6E)-farnesyl diphosphate synthase | Geranyldiphosphate + Isopentenyldiphosphate => Farnesyldiphosphate + PPi + H+ | cytosol | 2.5.1.10 | gvh:HMPREF9231_0947 | -
Trans,Trans-Farnesyl-Diphosphate:Isopentenyl-Diphosphate Farnesyltranstransferase | Isopentenyldiphosphate + Farnesyldiphosphate => Geranylgeranyl diphosphate + PPi + H+ | cytosol | 2.5.1.29 | gvh:HMPREF9231_0947 | -
(E)-4-hydroxy-3-methylbut-2-en-1-yl diphosphate reductase | 1-Hydroxy-2-methyl-2-butenyl 4-diphosphate + NADH + H+ => DMAPP + H2O + NAD | cytosol | 1.17.1.2 | tfr:BR63_04245 | -
(E)-4-hydroxy-3-methylbut-2-en-1-yl diphosphate reductase | NADPH + H+ + 1-Hydroxy-2-methyl-2-butenyl 4-diphosphate => H2O + NADP + Isopentenyldiphosphate | cytosol | 1.17.1.2 | tfr:BR63_04245 | -
Hydroxymethylglutaryl-Coa Reductase | 2 NAD + CoA + Mevalonic acid <=> 2 NADH + 2 H+ + HMG-CoA | cytosol | 1.1.1.88 | gvh:HMPREF9231_0431 | -

Genes: gvg:HMPREF0421_20508, gvh:HMPREF9231_0384, tfr:BR63_04245, gvg:HMPREF0421_21151, gvh:HMPREF9231_0386, gvh:HMPREF9231_0431, gvh:HMPREF9231_0947